E. coli iJR904 (bioasp/meneco-pp): genome-scale metabolic model of an organism or community that the file does not name
File 530.sbml in the GitHub repository bioasp/meneco-pp.

The model has 2307 reactions, 2129 metabolites and 0 genes. Metabolites by compartment: cytosol 1039, periplasm 442, extraorganism 324, boundary 324.
The model file names no subsystems; reactions are grouped by the subsystem or pathway that their identifiers have in BiGG, VMH, KEGG or MetaCyc, so a group may be only a fragment of its pathway.

Subsystems (reactions, genes):
- Transport, Inner Membrane: 284, 0
- Transport, Outer Membrane Porin: 236, 0
- Glycerophospholipid metabolism: 235, 0
- Cofactor and Prosthetic Group Biosynthesis: 197, 0
- Alternate Carbon Metabolism: 172, 0
- Exchange and demand reactions: 153, 0
- Exchange/demand reaction: 138, 0
- Nucleotide Salvage Pathway: 127, 0
- Cell Envelope Biosynthesis: 108, 0
- Inorganic Ion Transport and Metabolism: 105, 0
- Lipopolysaccharide Biosynthesis / Recycling: 66, 0
- Oxidative Phosphorylation: 44, 0
- Transport, Outer Membrane: 40, 0
- Membrane Lipid Metabolism: 37, 0
- Arginine and proline metabolism: 34, 0
- Murein Recycling: 33, 0
- Tyrosine, Tryptophan, and Phenylalanine Metabolism: 22, 0
- tRNA charging: 22, 0
- Glycolysis / Gluconeogenesis: 22, 0
- Purine and Pyrimidine Biosynthesis: 21, 0
- Valine, leucine, and isoleucine metabolism: 14, 0
- Citric Acid Cycle: 14, 0
- Threonine and Lysine Metabolism: 14, 0
- Murein Biosynthesis: 14, 0
- Nitrogen metabolism: 13, 0
- Methionine Metabolism: 13, 0
- Glycine and Serine Metabolism: 13, 0
- Histidine metabolism: 10, 0
- Pentose phosphate pathway: 10, 0
- Methylglyoxal Metabolism: 9, 0
- Pyruvate metabolism: 9, 0
- Cysteine Metabolism: 9, 0
- Transport: 8, 0
- Reactions with no subsystem: 8, 0
- Folate Metabolism: 8, 0
- Alanine and Aspartate Metabolism: 6, 0
- Transport, periplasmatic: 6, 0
- Anaplerotic Reactions: 6, 0
- Glutamate metabolism: 5, 0
- Glyoxylate Metabolism: 3, 0
- Alternate Carbon: 2, 0
- Biomass and maintenance functions: 2, 0
- ROS Detoxification: 2, 0
- Glycine, serine, alanine, and threonine metabolism: 2, 0
- Benzoate degradation: 1, 0
- Glycine, serine and threonine metabolism: 1, 0
- Other Amino Acid Metabolism: 1, 0
- Sulfite metabolism: 1, 0
- Iron uptake and metabolism: 1, 0
- Glutathione metabolism: 1, 0
- Butanoate metabolism: 1, 0
- Ubiquinone and other terpenoid-quinone biosynthesis: 1, 0
- Respiration: 1, 0
- Cofactor and Prosthetic Group Metabolism: 1, 0
- Nucleotides and nucleic acids: 1, 0